# Phenylalanine metabolism - Listeria monocytogenes M7 (serotype 4a)
KEGG pathway lmq00360
Organism: Listeria monocytogenes M7 (serotype 4a) (Prokaryotes > Bacteria > Bacilli > Listeria)
Projected from a reference pathway through KEGG orthologs, so not all of it need apply to this organism.
Class: Metabolism > Amino acid metabolism

Reactions
  Phenylpyruvate <=> L-Phenylalanine. L-Phenylalanine + 2-Oxoglutarate <=> Phenylpyruvate + L-Glutamate (R00694, EC 2.6.1.1, 2.6.1.9). Catalysed by aspartate aminotransferase: aspB (LMM7_1990); histidinol-phosphate aminotransferase: hisC (LMM7_2018).
  D-Phenylalanine <=> Phenylpyruvate. D-Phenylalanine + 2-Oxoglutarate <=> Phenylpyruvate + D-Glutamate (R01582, EC 2.6.1.21). Catalysed by D-alanine transaminase: daaA (LMM7_1711).
  2-Phenylacetamide => Phenylacetic acid. 2-Phenylacetamide + H2O <=> Phenylacetic acid + Ammonia (R02540, EC 3.5.1.4). Catalysed by amidase: LMM7_2715.
